Pathway: Arginine biosynthesis - Marinobacter sp. CA1
KEGG pathway maca00220
Organism: Marinobacter sp. CA1 (Prokaryotes > Bacteria > other Gammaproteobacteria > Marinobacter)
The steps and any description are KEGG's general ones. This genome's genes are matched to them by orthology.
Only part of this genome's gene assignments is listed here.
Class: Metabolism > Amino acid metabolism

Ornithine-ammonia cycle (module M00978, partly present):
Step 1: Ammonia => L-Glutamine. ATP + L-Glutamate + Ammonia <=> ADP + Orthophosphate + L-Glutamine (R00253, EC 6.3.1.2). Catalysed by glutamine synthetase: glnA (J2887_17495).
Step 2: L-Glutamine => Carbamoyl phosphate. 2 ATP + L-Glutamine + HCO3- + H2O <=> 2 ADP + Orthophosphate + L-Glutamate + Carbamoyl phosphate (R00575, EC 6.3.5.5). Catalysed by carbamoyl-phosphate synthase large subunit: carB (J2887_03010), carB (J2887_11250); carbamoyl-phosphate synthase small subunit: carA (J2887_03005).
Step 3: Carbamoyl phosphate => L-Citrulline. Carbamoyl phosphate + L-Ornithine <=> Orthophosphate + L-Citrulline (R01398, EC 2.1.3.3). Catalysed by ornithine carbamoyltransferase: argF (J2887_16005).
Step 4: L-Citrulline => N-(L-Arginino)succinate. Reaction R01954.
Step 5: N-(L-Arginino)succinate => L-Arginine. N-(L-Arginino)succinate <=> Fumarate + L-Arginine (R01086, EC 4.3.2.1). Catalysed by argininosuccinate lyase: argH (J2887_01295).
Step 6: L-Arginine => CO2 + Ammonia. Reaction R13308.

Ornithine biosynthesis, glutamate => ornithine (module M00028, partly present):
Step 1: L-Glutamate => N-Acetyl-L-glutamate. Acetyl-CoA + L-Glutamate <=> CoA + N-Acetyl-L-glutamate (R00259, EC 2.3.1.1). Catalysed by amino-acid N-acetyltransferase: argA (J2887_02070).
Step 2: N-Acetyl-L-glutamate => N-Acetyl-L-glutamate 5-phosphate. ATP + N-Acetyl-L-glutamate <=> ADP + N-Acetyl-L-glutamate 5-phosphate (R02649, EC 2.7.2.8). Catalysed by acetylglutamate kinase: argB (J2887_02055).
Step 3: N-Acetyl-L-glutamate 5-phosphate => N-Acetyl-L-glutamate 5-semialdehyde. Reaction R03443.
Step 4: N-Acetyl-L-glutamate 5-semialdehyde => N-Acetylornithine. Reaction R02283.
Step 5: N-Acetylornithine => L-Ornithine. N-Acetylornithine + H2O <=> Acetate + L-Ornithine (R00669, EC 3.5.1.16). Catalysed by acetylornithine deacetylase: argE (J2887_02065).

Further reactions:
* N-Acetyl-L-citrulline => L-Citrulline. N-Acetyl-L-citrulline + H2O <=> Acetate + L-Citrulline (R09107, EC 3.5.1.16). Catalysed by acetylornithine deacetylase: argE.
* L-Glutamate <=> Ammonia. L-Glutamate + NADP+ + H2O <=> 2-Oxoglutarate + Ammonia + NADPH + H+ (R00248, EC 1.4.1.4). Catalysed by glutamate dehydrogenase (NADP+): gdhA (J2887_05990).
* L-Glutamine => Ammonia. L-Glutamine + H2O <=> L-Glutamate + Ammonia (R00256, EC 3.5.1.2, 6.3.5.5). Catalysed by glutaminase: glsB (J2887_02095); carbamoyl-phosphate synthase large subunit: carB; carbamoyl-phosphate synthase small subunit: carA.
* Urea-1-carboxylate => CO2. Urea-1-carboxylate + H2O <=> 2 CO2 + 2 Ammonia (R00005, EC 3.5.1.54). Catalysed by allophanate hydrolase: atzF (J2887_04875).
* Urea => Ammonia + HCO3-. Urea + 2 H2O <=> HCO3- + 2 Ammonia (R13420, EC 3.5.1.5). Catalysed by urease subunit alpha: ureC (J2887_04920); urease subunit gamma: ureA (J2887_04910).
* 2-Oxoglutarate => L-Glutamate. L-Aspartate + 2-Oxoglutarate <=> Oxaloacetate + L-Glutamate (R00355, EC 2.6.1.1). Catalysed by aspartate aminotransferase: J2887_02430.
